De Novo Triacylglycerol Biosynthesis TG(a-21:0/18:0/i-14:0) (SMP0038087, PW038991)

Organism: Homo sapiens
Category: Metabolic

Summary:
A triglyceride (TG, triacylglycerol, TAG, or triacylglyceride) is an ester derived from glycerol and three fatty acids. Triglycerides are the main constituents of body fat in humans and other animals, as well as vegetable fat. They are also present in the blood to enable the bidirectional transference of adipose fat and blood glucose from the liver, and are a major component of human skin oils. (Wikipedia) De novo biosynthesis of triglycerides is also known as the phosphatidic acid pathway, and it is mainly associated with the liver and adipose tissue. All membrane-localized enzymes are coloured dark green in the image. First, dihydroxyacetone phosphate (or glycerone phosphate) from glycolysis is used by the cytosolic enzyme glycerol-3-phosphate dehydrogenase [NAD(+)] to synthesize sn-glycerol 3-phosphate. Second, the mitochondrial outer membrane enzyme glycerol-3-phosphate acyltransferase esterifies an acyl-group to the sn-1 position of sn-glycerol 3-phosphate to form 1-acyl-sn-glycerol 3-phosphate (lysophosphatidic acid or LPA). The next three steps are localized to the endoplasmic reticulum membrane. The enzyme 1-acyl-sn-glycerol-3-phosphate acyltransferase converts LPA into phosphatidic acid (1,2-diacyl-sn-glycerol 3-phosphate) by esterifying an acyl-group to the sn-2 position of the glycerol backbone. Next, magnesium-dependent phosphatidate phosphatase catalyzes the conversion of phosphatidic acid into diacylglycerol. Last, the enzyme diacylglycerol O-acyltransferase synthesizes triacylglycerol from diacylglycerol and a fatty acyl-CoA.

Proteins:
Glycerol-3-phosphate acyltransferase 1, mitochondrial (GPAM, Q9HCL2); Glycerol-3-phosphate dehydrogenase [NAD(+)], cytoplasmic (GPD1, P21695); 1-acyl-sn-glycerol-3-phosphate acyltransferase alpha (AGPAT1, Q99943); Diacylglycerol O-acyltransferase 1 (DGAT1, O75907); Phosphatidate phosphatase LPIN1 (LPIN1, Q14693)

Metabolites:
Anteisoheneicosanoyl-CoA; Coenzyme A; DG(a-21:0/18:0/0:0); Dihydroxyacetone phosphate; Glycerol 3-phosphate; Hydrogen Ion; Isotetradecanoyl-CoA; LPA(a-21:0/0:0); NAD; NADH; PA(a-21:0/18:0); Phosphate; Stearoyl-CoA; TG(a-21:0/18:0/i-14:0); Water

Reactions:
1. NADH + Dihydroxyacetone phosphate + Hydrogen Ion => NAD + Glycerol 3-phosphate; enzyme: Glycerol-3-phosphate dehydrogenase [NAD(+)], cytoplasmic (GPD1)
2. Anteisoheneicosanoyl-CoA + Glycerol 3-phosphate => Coenzyme A + LPA(a-21:0/0:0); enzyme: Glycerol-3-phosphate acyltransferase 1, mitochondrial (GPAM)
3. Stearoyl-CoA + LPA(a-21:0/0:0) => Coenzyme A + PA(a-21:0/18:0); enzyme: 1-acyl-sn-glycerol-3-phosphate acyltransferase alpha (AGPAT1)
4. Water + PA(a-21:0/18:0) => DG(a-21:0/18:0/0:0) + Phosphate; enzyme: Phosphatidate phosphatase LPIN1 (LPIN1)
5. DG(a-21:0/18:0/0:0) + Isotetradecanoyl-CoA => Coenzyme A + TG(a-21:0/18:0/i-14:0); enzyme: Diacylglycerol O-acyltransferase 1 (DGAT1)

Linked pathways:
Glycolysis via Dihydroxyacetone phosphate

References:
PMID 18238778, PMID 21873652, PMID 16214399, PMID 8944226, PMID 24549054, PMID 7772607, PMID 14702039, PMID 17974005